palmitate biosynthesis I (animals and fungi) in an organism or community that the file does not name
Subsystem of metacyc_16_0_correct_with_REVERSE (sthiele/pyasp), a genome-scale metabolic model of an organism or community that the file does not name. It holds 13 reactions.
The model file names no subsystems; reactions are grouped by the subsystem or pathway that their identifiers have in BiGG, VMH, KEGG or MetaCyc, so a group may be only a fragment of its pathway.

1. Crotonyl-[acyl-carrier protein] reductase (NADP)
   a crotonyl-[acp]: + NADPH: C21H26N7O17P3 + H+: H → a butyryl-[acp]: + NADP+: C21H25N7O17P3  (CCO-CYTOSOL)

2. 3-oxo-hexanoyl-[acyl-carrier protein] synthase
   a butyryl-[acp]: + malonyl-CoA: C24H33N7O19P3S + H+: H → a 3-oxo-hexanoyl-[acp]: + CO2: CO2 + coenzyme A: C21H32N7O16P3S  (CCO-CYTOSOL)

3. Hexanoyl-[acyl-carrier protein]:oxoacyl- and enoyl-reducing and
   a trans hex-2-enoyl-[acp]: + NADPH: C21H26N7O17P3 + H+: H → a hexanoyl-[acp]: + NADP+: C21H25N7O17P3  (CCO-CYTOSOL)

4. 3-oxo-octanoyl-[acyl-carrier protein] synthase
   a hexanoyl-[acp]: + malonyl-CoA: C24H33N7O19P3S + H+: H → a 3-oxo-octanoyl-[acp]: + CO2: CO2 + coenzyme A: C21H32N7O16P3S  (CCO-CYTOSOL)

5. Octanoyl-[acyl-carrier protein]:malonyl-CoA
   a trans oct-2-enoyl-[acp]: + NADPH: C21H26N7O17P3 + H+: H → an octanoyl-[acp]: + NADP+: C21H25N7O17P3  (CCO-CYTOSOL)

6. 3-oxo-decanoyl-[acyl-carrier protein] synthase
   an octanoyl-[acp]: + malonyl-CoA: C24H33N7O19P3S + H+: H → a 3-oxo-decanoyl-[acp]: + CO2: CO2 + coenzyme A: C21H32N7O16P3S  (CCO-CYTOSOL)

7. trans-delta2-decenoyl-[acp]reductase
   a trans-delta2-decenoyl-[acp]: + NADPH: C21H26N7O17P3 + H+: H → a decanoyl-[acp]: + NADP+: C21H25N7O17P3  (CCO-CYTOSOL)

8. 3-oxo-dodecanoyl-[acyl-carrier protein] synthase
   a decanoyl-[acp]: + malonyl-CoA: C24H33N7O19P3S + H+: H → a 3-oxo-dodecanoyl-[acp]: + CO2: CO2 + coenzyme A: C21H32N7O16P3S  (CCO-CYTOSOL)

9. Dodecanoyl-[acyl-carrier protein]: malonyl-CoA
   a trans dodec-2-enoyl-[acp]: + NADPH: C21H26N7O17P3 + H+: H → a dodecanoyl-[acp]: + NADP+: C21H25N7O17P3  (CCO-CYTOSOL)

10. 3-oxo-meristoyl-[acyl-carrier protein] synthase
   a dodecanoyl-[acp]: + malonyl-CoA: C24H33N7O19P3S + H+: H → a 3-oxo-myristoyl-[acp]: + CO2: CO2 + coenzyme A: C21H32N7O16P3S  (CCO-CYTOSOL)

11. enoyl-[acyl-carrier-protein] reductase (NADPH) (n-C14:0)
   a trans tetradec-2-enoyl-[acp]: + NADPH: C21H26N7O17P3 + H+: H → a myristoyl-[acp]: + NADP+: C21H25N7O17P3  (CCO-CYTOSOL)

12. 3-oxo-palmitoyl-[acyl-carrier protein] synthase
   a myristoyl-[acp]: + malonyl-CoA: C24H33N7O19P3S + H+: H → a 3-oxo-palmitoyl-[acp]: + CO2: CO2 + coenzyme A: C21H32N7O16P3S  (CCO-CYTOSOL)

13. enoyl-[acyl-carrier-protein] reductase (NADPH) (n-C16:0)
   a trans hexadecenoyl-[acp]: + NADPH: C21H26N7O17P3 + H+: H → a palmitoyl-[acp]: + NADP+: C21H25N7O17P3  (CCO-CYTOSOL)